Pathway: Ether lipid metabolism - Campylobacter jejuni subsp. jejuni 35925B2
KEGG pathway cjq00565
Organism: Campylobacter jejuni subsp. jejuni 35925B2 (Prokaryotes > Bacteria > Campylobacterota > Campylobacter)
The steps and any description are KEGG's general ones. This genome's genes are matched to them by orthology.
Class: Metabolism > Lipid metabolism

Reactions:
* O-1-Alk-1-enyl-2-acyl-sn-glycero-3-phosphoethanolamine => 1-(1-Alkenyl)-sn-glycero-3-phosphoethanolamine. O-1-Alk-1-enyl-2-acyl-sn-glycero-3-phosphoethanolamine + H2O <=> 1-(1-Alkenyl)-sn-glycero-3-phosphoethanolamine + Carboxylate (R07379, EC 3.1.1.4). Catalysed by phospholipase A1/A2: pldA (UC78_1295).
* 1-Radyl-2-acyl-sn-glycero-3-phosphocholine => 1-Organyl-2-lyso-sn-glycero-3-phosphocholine. 1-Radyl-2-acyl-sn-glycero-3-phosphocholine + H2O <=> 1-Organyl-2-lyso-sn-glycero-3-phosphocholine + Carboxylate (R07387, EC 3.1.1.4). Catalysed by phospholipase A1/A2: pldA.
